One subsystem of Lactobacillus saniviri JCM 17471 = DSM 24301 (Tjmoutinho/Lactobacillus), a genome-scale metabolic model of Lacticaseibacillus saniviri JCM 17471 = DSM 24301: 8 reactions and 6 genes.
The model file names no subsystems; reactions are grouped by the subsystem or pathway that their identifiers have in BiGG, VMH, KEGG or MetaCyc, so a group may be only a fragment of its pathway.

- D-Ribulose5-phosphate => Formate + H+ + 3-4-dihydroxy-2-butanone4-phosphate in the cytosol. D-ribulose 5-phosphate formate-lyase (L-3,4-dihydroxybutan-2-one 4-phosphate-forming) (EC 4.1.99.12), encoded by 1293598_._4_._peg_._1639 and 1293598_._4_._peg_._1639.
- 4--1-D-Ribitylamino-5-aminouracil + 3-4-dihydroxy-2-butanone4-phosphate <=> 2 H2O + Phosphate + H+ + 6-7-Dimethyl-8--1-D-ribityllumazine in the cytosol. 5-amino-6-(D-ribitylamino)uracil butanedionetransferase (EC 2.5.1.78), encoded by 1293598_._4_._peg_._1638.
- H+ + 2 6-7-Dimethyl-8--1-D-ribityllumazine => Riboflavin + 4--1-D-Ribitylamino-5-aminouracil in the cytosol. 6,7-Dimethyl-8-(1-D-ribityl)lumazine:6,7-dimethyl-8-(1-D-ribityl)lumazine 2,3-butanediyltransferase (EC 2.5.1.9), encoded by 1293598_._4_._peg_._1640.
- ATP + Riboflavin <=> ADP + FMN + H+ in the cytosol. ATP:riboflavin 5'-phosphotransferase (EC 2.7.1.26), encoded by 1293598_._4_._peg_._2258 and 1293598_._4_._peg_._2258.
- ATP + FMN => PPi + FAD in the cytosol. ATP:FMN adenylyltransferase (EC 2.7.7.2), encoded by 1293598_._4_._peg_._2258 and 1293598_._4_._peg_._2258.
- 3 H2O + GTP => PPi + Formate + 3 H+ + 2,5-Diamino-6-(5'-phosphoribosylamino)-4-pyrimidineone in the cytosol. GTP 7,8-8,9-dihydrolase (diphosphate-forming) (EC 3.5.4.25), encoded by 1293598_._4_._peg_._1639.
- H2O + H+ + 2,5-Diamino-6-(5'-phosphoribosylamino)-4-pyrimidineone => NH3 + 5-Amino-6--5-phosphoribosylaminouracil in the cytosol. 2,5-Diamino-6-hydroxy-4-(5-phosphoribosylamino)-pyrimidine 2-aminohydrolase (EC 3.5.4.26), encoded by (1293598_._4_._peg_._1641 and 1293598_._4_._peg_._1641) or 1293598_._4_._peg_._135.
- NADP + 5-Amino-6--5-phosphoribitylaminouracil <=> NADPH + H+ + 5-Amino-6--5-phosphoribosylaminouracil in the cytosol. 5-amino-6-(5-phosphoribitylamino)uracil:NADP+ 1'-oxidoreductase (EC 1.1.1.193), encoded by 1293598_._4_._peg_._1641 or 1293598_._4_._peg_._1641.

Subsystem: Riboflavin metabolism